Polyketide sugar unit biosynthesis in Kocuria rhizophila (strain ATCC 9341 / DSM 348 / NBRC 103217 / DC2201)
Subsystem of Path2Models BMID000000141516, a genome-scale metabolic model of Kocuria rhizophila (strain ATCC 9341 / DSM 348 / NBRC 103217 / DC2201). It holds 4 reactions and 7 genes.
The model assigns no subsystems; reactions are grouped by the KEGG pathway of their KEGG reaction, so a group may be only a fragment of its pathway. Arrows are two-way because the pipeline did not curate directions.

reaction | equation | compartment | EC | gene rule | PMID
MNXR19172_i: dTDP-6-deoxy-L-talose:NADP+ 4-oxidoreductase | H(+) + dTDP-4-dehydro-6-deoxy-L-mannose(2-) + NADPH <=> NADP(+) + dTDP-6-deoxy-beta-L-mannose | intracellular | 1.1.1.133, 1.1.1.134 | KRH_17030 or KRH_17040 or MetaCyc_GJ8F_1745_MONOMER | -
MNXR20325_i: dTDP-4-dehydro-6-deoxy-D-glucose 3,5-epimerase | dTDP-4-dehydro-6-deoxy-L-mannose(2-) <=> dTDP-4-dehydro-6-deoxy-alpha-D-glucose | intracellular | 5.1.3.13 | KRH_17040 or MetaCyc_GJ8F_1746_MONOMER | -
MNXR5009_i: dTDPglucose 4,6-hydro-lyase | H2O + dTDP-4-dehydro-6-deoxy-alpha-D-glucose <=> dTDP-alpha-D-glucose | intracellular | 4.2.1.46 | KRH_17050 or MetaCyc_GJ8F_1747_MONOMER | -
MNXR31449_i: dTTP:alpha-D-glucose-1-phosphate thymidylyltransferase | H(+) + diphosphate(3-) + dTDP-alpha-D-glucose <=> H(+) + dTTP(3-) + alpha-D-glucose 1-phosphate(2-) | intracellular | 2.7.7.24, 2.7.7.33 | MetaCyc_GJ8F_956_MONOMER | -

Genes: KRH_17030, KRH_17040, MetaCyc_GJ8F_1745_MONOMER, MetaCyc_GJ8F_1746_MONOMER, KRH_17050, MetaCyc_GJ8F_1747_MONOMER, MetaCyc_GJ8F_956_MONOMER